GCF_964063385.1_Latilactobacillus_curvatus_J116_protein_gapfilled_noO2_appliedMedium (Shinzen31/content): Glycine, serine and threonine metabolism
Organism: an organism or community that the file does not name
6 reactions and 10 genes.
The model file names no subsystems; reactions are grouped by the subsystem or pathway that their identifiers have in BiGG, VMH, KEGG or MetaCyc, so a group may be only a fragment of its pathway.

reaction | equation | compartment | EC | gene rule | PMID
rxn01102_c0: ATP:(R)-glycerate 3-phosphotransferase | Glycerate + ATP => 3-Phosphoglycerate + ADP + H+ | cytosol | 2.7.1.31 | WP_148484740.1 | -
rxn01101_c0: 3-Phospho-D-glycerate:NAD+ 2-oxidoreductase | NAD + 3-Phosphoglycerate <=> 3-Phosphonooxypyruvate + NADH + H+ | cytosol | 1.1.1.95 | WP_367370523.1 | -
rxn00737_c0: L-threonine ammonia-lyase (2-oxobutanoate-forming) | L-Threonine => 2-Oxobutyrate + NH3 | cytosol | 4.3.1.19 | WP_004271086.1 | -
rxn00692_c0: 5,10-Methylenetetrahydrofolate:glycine hydroxymethyltransferase | 5-10-Methylenetetrahydrofolate + H2O + Glycine <=> L-Serine + Tetrahydrofolate | cytosol | 2.1.2.1 | WP_004269995.1 | -
rxn00165_c0: L-serine ammonia-lyase | L-Serine => NH3 + Pyruvate | cytosol | 4.2.1.13, 4.3.1.17, 4.3.1.19 | WP_004271086.1 or (WP_004270582.1 and WP_004270577.1) | -
rxn10770_c0: choline dehydrogenase | NAD + Choline <=> Betaine aldehyde + NADH + H+ | cytosol | 1.1.1.1 | WP_367370345.1 or WP_076786806.1 or WP_126133340.1 or WP_076800442.1 | -

Genes: WP_148484740.1, WP_004271086.1, WP_367370523.1, WP_004269995.1, WP_004270582.1, WP_004270577.1, WP_367370345.1, WP_076786806.1, WP_126133340.1, WP_076800442.1